Microbial metabolism in diverse environments - Halovivax ruber (part 1 of 2)
KEGG pathway hru01120
Organism: Halovivax ruber (Prokaryotes > Archaea > Methanobacteriota > Halovivax)
Derived from the reference map by orthology, which does not show that the pathway is active here.
Class: Pathway map

F420 biosynthesis, archaea (module M00378, complete in this genome)
1. 5-Amino-6-(1-D-ribitylamino)uracil <=> 5-Amino-5-(4-hydroxybenzyl)-6-(D-ribitylimino)-5,6-dihydrouracil. 5-Amino-6-(1-D-ribitylamino)uracil + L-Tyrosine + S-Adenosyl-L-methionine <=> 5-Amino-5-(4-hydroxybenzyl)-6-(D-ribitylimino)-5,6-dihydrouracil + Iminoglycine + L-Methionine + 5'-Deoxyadenosine (R12161, EC 2.5.1.147). Catalysed by 5-amino-6-(D-ribitylamino)uracil---L-tyrosine 4-hydroxyphenyl transferase: Halru_2256.
2. 5-Amino-5-(4-hydroxybenzyl)-6-(D-ribitylimino)-5,6-dihydrouracil <=> 7,8-Didemethyl-8-hydroxy-5-deazariboflavin. 5-Amino-5-(4-hydroxybenzyl)-6-(D-ribitylimino)-5,6-dihydrouracil + S-Adenosyl-L-methionine <=> 7,8-Didemethyl-8-hydroxy-5-deazariboflavin + Ammonia + L-Methionine + 5'-Deoxyadenosine (R12162, EC 4.3.1.32). Catalysed by 7,8-didemethyl-8-hydroxy-5-deazariboflavin synthase: Halru_0972.
3. New starting compound: (2S)-2-Phospholactate <=> (2S)-Lactyl-2-diphospho-5'-guanosine. (2S)-2-Phospholactate + GTP <=> (2S)-Lactyl-2-diphospho-5'-guanosine + Diphosphate (R09397, EC 2.7.7.68). Catalysed by 2-phospho-L-lactate/phosphoenolpyruvate guanylyltransferase: Halru_0971.
4. (2S)-Lactyl-2-diphospho-5'-guanosine + 7,8-Didemethyl-8-hydroxy-5-deazariboflavin <=> Coenzyme F420-0. 7,8-Didemethyl-8-hydroxy-5-deazariboflavin + (2S)-Lactyl-2-diphospho-5'-guanosine <=> Coenzyme F420-0 + GMP (R09398, EC 2.7.8.28). Catalysed by LPPG:FO 2-phospho-L-lactate transferase: Halru_1715.
5. Coenzyme F420-0 <=> Coenzyme F420-1. Coenzyme F420-0 + GTP + L-Glutamate <=> Coenzyme F420-1 + GDP + Orthophosphate (R09399, EC 6.3.2.31). Catalysed by coenzyme F420-0:L-glutamate ligase / coenzyme F420-1:gamma-L-glutamate ligase: Halru_2720.
6. Coenzyme F420-1 <=> Coenzyme F420. Coenzyme F420-1 + GTP + L-Glutamate <=> Coenzyme F420 + GDP + Orthophosphate (R09400, EC 6.3.2.34). Catalysed by coenzyme F420-0:L-glutamate ligase / coenzyme F420-1:gamma-L-glutamate ligase: Halru_2720.

Semi-phosphorylative Entner-Doudoroff pathway, gluconate => glycerate-3P (module M00308, complete in this genome)
1. D-Gluconic acid <=> 2-Dehydro-3-deoxy-D-gluconate. D-Gluconic acid <=> 2-Dehydro-3-deoxy-D-gluconate + H2O (R01538, EC 4.2.1.140). Catalysed by gluconate/galactonate dehydratase: Halru_1854.
2. 2-Dehydro-3-deoxy-D-gluconate <=> 2-Dehydro-3-deoxy-6-phospho-D-gluconate. ATP + 2-Dehydro-3-deoxy-D-gluconate <=> ADP + 2-Dehydro-3-deoxy-6-phospho-D-gluconate (R01541, EC 2.7.1.45). Catalysed by 2-dehydro-3-deoxygluconokinase: Halru_0502.
3. 2-Dehydro-3-deoxy-6-phospho-D-gluconate <=> D-Glyceraldehyde 3-phosphate + Pyruvate (R05605, EC 4.1.2.14). Catalysed by 2-dehydro-3-deoxyphosphogluconate aldolase / (4S)-4-hydroxy-2-oxoglutarate aldolase: Halru_1853.
4. D-Glyceraldehyde 3-phosphate <=> 3-Phospho-D-glyceroyl phosphate. D-Glyceraldehyde 3-phosphate + Orthophosphate + NAD+ <=> 3-Phospho-D-glyceroyl phosphate + NADH + H+ (R01061, EC 1.2.1.12, 1.2.1.59). Catalysed by glyceraldehyde 3-phosphate dehydrogenase (phosphorylating): Halru_1319; glyceraldehyde-3-phosphate dehydrogenase (NAD(P)+) (phosphorylating): Halru_0450. Alternatively: D-Glyceraldehyde 3-phosphate + Orthophosphate + NADP+ <=> 3-Phospho-D-glyceroyl phosphate + NADPH + H+ (R01063, EC 1.2.1.59). Catalysed by glyceraldehyde-3-phosphate dehydrogenase (NAD(P)+) (phosphorylating): Halru_0450.
5. 3-Phospho-D-glyceroyl phosphate <=> 3-Phospho-D-glycerate. ATP + 3-Phospho-D-glycerate <=> ADP + 3-Phospho-D-glyceroyl phosphate (R01512, EC 2.7.2.3). Catalysed by phosphoglycerate kinase: Halru_1321, Halru_1557.

Methylaspartate cycle (module M00740, partly present)
1. Oxaloacetate + Acetyl-CoA <=> Citrate. Citrate + CoA <=> Acetyl-CoA + H2O + Oxaloacetate (R00351, EC 2.3.3.1). Catalysed by citrate synthase: Halru_2350, Halru_2562.
2. Citrate <=> cis-Aconitate. Citrate <=> cis-Aconitate + H2O (R01325, EC 4.2.1.3). Catalysed by aconitate hydratase: Halru_0544, Halru_1218.
3. cis-Aconitate <=> Isocitrate. Isocitrate <=> cis-Aconitate + H2O (R01900, EC 4.2.1.3). Catalysed by aconitate hydratase: Halru_0544, Halru_1218.
4. Isocitrate <=> Oxalosuccinate. Isocitrate + NADP+ <=> Oxalosuccinate + NADPH + H+ (R01899, EC 1.1.1.42). Catalysed by isocitrate dehydrogenase: Halru_0939.
5. Oxalosuccinate <=> 2-Oxoglutarate. Oxalosuccinate <=> 2-Oxoglutarate + CO2 (R00268, EC 1.1.1.42). Catalysed by isocitrate dehydrogenase: Halru_0939.
6. 2-Oxoglutarate <=> L-Glutamate. L-Glutamate + NADP+ + H2O <=> 2-Oxoglutarate + Ammonia + NADPH + H+ (R00248, EC 1.4.1.3). Catalysed by glutamate dehydrogenase (NAD(P)+): Halru_1063, Halru_2344.
7. L-Glutamate <=> L-threo-3-Methylaspartate. L-threo-3-Methylaspartate <=> L-Glutamate (R00262, EC 5.4.99.1). Catalysed by methylaspartate mutase sigma subunit: Halru_1552; methylaspartate mutase epsilon subunit: Halru_1551.
8. L-threo-3-Methylaspartate <=> Mesaconate. L-threo-3-Methylaspartate <=> Mesaconate + Ammonia (R03696, EC 4.3.1.2). Catalysed by methylaspartate ammonia-lyase: Halru_1550.
9. Mesaconate <=> 2-Methylfumaryl-CoA. Succinyl-CoA + Mesaconate <=> Succinate + 2-Methylfumaryl-CoA (R10904, EC 2.8.3.26). Catalysed by succinyl-CoA:mesaconate CoA transferase: Halru_1553.
10. 2-Methylfumaryl-CoA <=> L-erythro-3-Methylmalyl-CoA. L-erythro-3-Methylmalyl-CoA <=> 2-Methylfumaryl-CoA + H2O (R05076, EC 4.2.1.148). Catalysed by 2-methylfumaryl-CoA hydratase: Halru_1549.
11. L-erythro-3-Methylmalyl-CoA <=> Glyoxylate. Propanoyl-CoA + Glyoxylate <=> L-erythro-3-Methylmalyl-CoA (R00934, EC 4.1.3.24). Catalysed by beta-methylmalyl-CoA/(S)-malyl-CoA lyase: Halru_1548.
12. Glyoxylate + Acetyl-CoA <=> L-Malyl-CoA. Reaction R00473. No gene is listed for this step.
13. L-Malyl-CoA <=> (S)-Malate. Reaction R10612. No gene is listed for this step.
14. (S)-Malate <=> Oxaloacetate. (S)-Malate + NAD+ <=> Oxaloacetate + NADH + H+ (R00342, EC 1.1.1.37). Catalysed by malate dehydrogenase: Halru_3173.

Reductive citrate cycle (Arnon-Buchanan cycle) (module M00173, partly present)
1. Acetyl-CoA <=> Pyruvate. 2 Reduced ferredoxin + Acetyl-CoA + CO2 + 2 H+ <=> 2 Oxidized ferredoxin + Pyruvate + CoA (R01196, EC 1.2.7.1, 1.2.7.11). Catalysed by pyruvate ferredoxin oxidoreductase alpha subunit: Halru_1040; pyruvate ferredoxin oxidoreductase beta subunit: Halru_1041; 2-oxoglutarate/2-oxoacid ferredoxin oxidoreductase subunit alpha: Halru_1808; 2-oxoglutarate/2-oxoacid ferredoxin oxidoreductase subunit beta: Halru_1807.
2. Pyruvate <=> Phosphoenolpyruvate. ATP + Pyruvate + H2O <=> AMP + Phosphoenolpyruvate + Orthophosphate (R00199, EC 2.7.9.2). Catalysed by pyruvate, water dikinase: Halru_1123, Halru_2962.
3. Phosphoenolpyruvate <=> Oxaloacetate. Reaction R00345. No gene is listed for this step.
4. Oxaloacetate <=> (S)-Malate. Reaction R00342 (Halru_3173), as in step 14 of module M00740.
5. (S)-Malate <=> Fumarate. (S)-Malate <=> Fumarate + H2O (R01082, EC 4.2.1.2). Catalysed by fumarate hydratase, class II: Halru_1368.
6. Fumarate <=> Succinate. Quinone + Succinate <=> Hydroquinone + Fumarate (R02164, EC 1.3.5.1). Catalysed by succinate dehydrogenase flavoprotein subunit: Halru_1304; succinate dehydrogenase iron-sulfur subunit: Halru_1305; succinate dehydrogenase cytochrome b subunit: Halru_1307; succinate dehydrogenase membrane anchor subunit: Halru_1306.
7. Succinate <=> Succinyl-CoA. ATP + Succinate + CoA <=> ADP + Orthophosphate + Succinyl-CoA (R00405, EC 6.2.1.5). Catalysed by succinyl-CoA synthetase alpha subunit: Halru_1435; succinyl-CoA synthetase beta subunit: Halru_1436.
8. Succinyl-CoA <=> 2-Oxoglutarate. 2 Reduced ferredoxin + Succinyl-CoA + CO2 + 2 H+ <=> 2 Oxidized ferredoxin + 2-Oxoglutarate + CoA (R01197, EC 1.2.7.11, 1.2.7.3). Catalysed by 2-oxoglutarate/2-oxoacid ferredoxin oxidoreductase subunit alpha: Halru_1808; 2-oxoglutarate/2-oxoacid ferredoxin oxidoreductase subunit beta: Halru_1807.
9. 2-Oxoglutarate <=> Isocitrate. Isocitrate + NADP+ <=> 2-Oxoglutarate + CO2 + NADPH + H+ (R00267, EC 1.1.1.42). Catalysed by isocitrate dehydrogenase: Halru_0939.
10. Isocitrate <=> cis-Aconitate. Reaction R01900 (Halru_0544, Halru_1218), as in step 3 of module M00740.
11. cis-Aconitate <=> Citrate. Reaction R01325 (Halru_0544, Halru_1218), as in step 2 of module M00740.
12. Citrate <=> (3S)-Citryl-CoA. Reaction R01322. No gene is listed for this step.
13. (3S)-Citryl-CoA <=> Oxaloacetate + Acetyl-CoA. Reaction R00354. No gene is listed for this step.

Pentose phosphate pathway, oxidative phase, glucose-6P => ribulose-5P (module M00006, partly present)
1. beta-D-Glucose 6-phosphate <=> D-Glucono-1,5-lactone 6-phosphate. beta-D-Glucose 6-phosphate + NAD+ <=> D-Glucono-1,5-lactone 6-phosphate + NADH + H+ (R10907, EC 1.1.1.388). Catalysed by NAD+ dependent glucose-6-phosphate dehydrogenase: Halru_2600.
2. D-Glucono-1,5-lactone 6-phosphate <=> 6-Phospho-D-gluconate. Reaction R02035. No gene is listed for this step.
3. 6-Phospho-D-gluconate <=> D-Ribulose 5-phosphate. 6-Phospho-D-gluconate + NADP+ <=> D-Ribulose 5-phosphate + CO2 + NADPH + H+ (R01528, EC 1.1.1.44). Catalysed by 6-phosphogluconate dehydrogenase: Halru_0539. Alternatively: 6-Phospho-D-gluconate + NAD+ <=> D-Ribulose 5-phosphate + CO2 + NADH + H+ (R10221, EC 1.1.1.343). Catalysed by 6-phosphogluconate dehydrogenase: Halru_0539.

Further reactions
* Acetyl-CoA <=> Malonyl-CoA. ATP + Acetyl-CoA + HCO3- <=> ADP + Orthophosphate + Malonyl-CoA (R00742, EC 6.4.1.2). Catalysed by acetyl-CoA/propionyl-CoA/long-chain acyl-CoA carboxylase, biotin carboxylase, biotin carboxyl carrier protein: Halru_1858; acetyl-CoA/propionyl-CoA carboxylase carboxyl transferase subunit: Halru_1860; acetyl-CoA/propionyl-CoA carboxylase, PccX subunit: Halru_1859.
* Propanoyl-CoA <=> (S)-Methylmalonyl-CoA. ATP + Propanoyl-CoA + HCO3- <=> ADP + Orthophosphate + (S)-Methylmalonyl-CoA (R01859, EC 6.4.1.3). Catalysed by acetyl-CoA/propionyl-CoA/long-chain acyl-CoA carboxylase, biotin carboxylase, biotin carboxyl carrier protein: Halru_1858; acetyl-CoA/propionyl-CoA carboxylase carboxyl transferase subunit: Halru_1860; acetyl-CoA/propionyl-CoA carboxylase, PccX subunit: Halru_1859.
* (S)-Methylmalonyl-CoA <=> (R)-Methylmalonyl-CoA. (R)-Methylmalonyl-CoA <=> (S)-Methylmalonyl-CoA (R02765, EC 5.1.99.1). Catalysed by methylmalonyl-CoA/ethylmalonyl-CoA epimerase: Halru_1810, Halru_2428.
* (R)-Methylmalonyl-CoA <=> Succinyl-CoA (R00833, EC 5.4.99.2). Catalysed by methylmalonyl-CoA mutase, N-terminal domain: Halru_0789, Halru_1811; methylmalonyl-CoA mutase, C-terminal domain: Halru_1097.
* Crotonoyl-CoA <=> (S)-3-Hydroxybutanoyl-CoA. (S)-3-Hydroxybutanoyl-CoA <=> Crotonoyl-CoA + H2O (R03026, EC 4.2.1.17). Catalysed by enoyl-CoA hydratase / 3-hydroxyacyl-CoA dehydrogenase: Halru_0882, Halru_1331.
* (S)-3-Hydroxybutanoyl-CoA <=> Acetoacetyl-CoA. (S)-3-Hydroxybutanoyl-CoA + NAD+ <=> Acetoacetyl-CoA + NADH + H+ (R01975, EC 1.1.1.35). Catalysed by enoyl-CoA hydratase / 3-hydroxyacyl-CoA dehydrogenase: Halru_0882, Halru_1331.
* Acetoacetyl-CoA <=> Acetyl-CoA. 2 Acetyl-CoA <=> CoA + Acetoacetyl-CoA (R00238, EC 2.3.1.16, 2.3.1.9). Catalysed by acetyl-CoA C-acetyltransferase: Halru_0219, Halru_1094, Halru_1565; acetyl-CoA acyltransferase: Halru_0908, Halru_3069.
* Catechol <=> 2-Hydroxymuconate semialdehyde. Catechol + Oxygen <=> 2-Hydroxymuconate semialdehyde (R00816, EC 1.13.11.2). Catalysed by catechol 2,3-dioxygenase: Halru_0552.
* 4-Methylcatechol <=> 2-Hydroxy-5-methyl-cis,cis-muconic semialdehyde. 4-Methylcatechol + Oxygen <=> 2-Hydroxy-5-methyl-cis,cis-muconic semialdehyde (R05295, EC 1.13.11.2). Catalysed by catechol 2,3-dioxygenase: Halru_0552.
* (R)-3-Hydroxybutanoyl-CoA <=> Crotonoyl-CoA. (R)-3-Hydroxybutanoyl-CoA <=> Crotonoyl-CoA + H2O (R03027, EC 4.2.1.55). Catalysed by 3-hydroxybutyryl-CoA dehydratase: Halru_2067.
* (2S)-Ethylmalonyl-CoA <=> (2R)-Ethylmalonyl-CoA (R09979, EC 5.1.99.1). Catalysed by methylmalonyl-CoA/ethylmalonyl-CoA epimerase: Halru_1810, Halru_2428.
* D-Glyceraldehyde 3-phosphate <=> Glycerone phosphate (R01015, EC 5.3.1.1). Catalysed by triosephosphate isomerase (TIM): Halru_1701.
* D-Glyceraldehyde 3-phosphate + Glycerone phosphate <=> D-Fructose 1,6-bisphosphate. D-Fructose 1,6-bisphosphate <=> Glycerone phosphate + D-Glyceraldehyde 3-phosphate (R01068, EC 4.1.2.13). Catalysed by fructose-bisphosphate aldolase, class I: Halru_0710; fructose-bisphosphate aldolase / 2-amino-3,7-dideoxy-D-threo-hept-6-ulosonate synthase: Halru_2303.
* D-Fructose 1,6-bisphosphate <=> D-Fructose 6-phosphate. D-Fructose 1,6-bisphosphate + H2O <=> D-Fructose 6-phosphate + Orthophosphate (R00762, EC 3.1.3.11). Catalysed by fructose-1,6-bisphosphatase I: Halru_0711.
* D-Erythrose 4-phosphate + Glycerone phosphate <=> Sedoheptulose 1,7-bisphosphate. Sedoheptulose 1,7-bisphosphate <=> Glycerone phosphate + D-Erythrose 4-phosphate (R01829, EC 4.1.2.13). Catalysed by fructose-bisphosphate aldolase, class I: Halru_0710.
* D-Ribose 5-phosphate <=> D-Ribulose 5-phosphate (R01056, EC 5.3.1.6). Catalysed by ribose 5-phosphate isomerase A: Halru_0023.
* 5-Oxopentanoate <=> Glutarate. 5-Oxopentanoate + NAD+ + H2O <=> Glutarate + NADH + H+ (R02401, EC 1.2.1.20). Catalysed by succinate-semialdehyde dehydrogenase / glutarate-semialdehyde dehydrogenase: Halru_0382, Halru_2129.
* Glutaryl-CoA <=> Crotonoyl-CoA. Glutaryl-CoA + Electron-transferring flavoprotein <=> Crotonoyl-CoA + Reduced electron-transferring flavoprotein + CO2 (R02488, EC 1.3.8.6). Catalysed by glutaryl-CoA dehydrogenase: Halru_2532.
* Glycine <=> L-Serine. 5,10-Methylenetetrahydrofolate + Glycine + H2O <=> Tetrahydrofolate + L-Serine (R00945, EC 2.1.2.1). Catalysed by glycine hydroxymethyltransferase: Halru_1783.
* L-Serine <=> Hydroxypyruvate. L-Serine + Glyoxylate <=> Hydroxypyruvate + Glycine (R00588, EC 2.6.1.45). Catalysed by alanine-glyoxylate transaminase / serine-glyoxylate transaminase / serine-pyruvate transaminase: Halru_1487.
* 2-Phospho-D-glycerate <=> Phosphoenolpyruvate. 2-Phospho-D-glycerate <=> Phosphoenolpyruvate + H2O (R00658, EC 4.2.1.11). Catalysed by enolase 1/2/3: Halru_1743.
* D-Fructose 6-phosphate <=> alpha-D-Glucose 6-phosphate. alpha-D-Glucose 6-phosphate <=> D-Fructose 6-phosphate (R13199, EC 5.3.1.9). Catalysed by glucose-6-phosphate isomerase: Halru_0093.
* alpha-D-Glucose 6-phosphate <=> beta-D-Glucose 6-phosphate (R02739, EC 5.3.1.9). Catalysed by glucose-6-phosphate isomerase: Halru_0093.
* Phenylacetic acid <=> Phenylacetyl-CoA. ATP + Phenylacetic acid + CoA <=> AMP + Diphosphate + Phenylacetyl-CoA (R02539, EC 6.2.1.30). Catalysed by phenylacetate-CoA ligase: Halru_2430.
* Phenylacetyl-CoA <=> 2-(1,2-Epoxy-1,2-dihydrophenyl)acetyl-CoA. Phenylacetyl-CoA + Oxygen + NADPH + H+ <=> 2-(1,2-Epoxy-1,2-dihydrophenyl)acetyl-CoA + H2O + NADP+ (R09838, EC 1.14.13.149). Catalysed by ring-1,2-phenylacetyl-CoA epoxidase subunit PaaA: Halru_1659; ring-1,2-phenylacetyl-CoA epoxidase subunit PaaB: Halru_1660; ring-1,2-phenylacetyl-CoA epoxidase subunit PaaC: Halru_1661.
* 2-(1,2-Epoxy-1,2-dihydrophenyl)acetyl-CoA <=> 2-Oxepin-2(3H)-ylideneacetyl-CoA (R09837, EC 5.3.3.18). Catalysed by 2-(1,2-epoxy-1,2-dihydrophenyl)acetyl-CoA isomerase: Halru_1475.
* 3-Oxo-5,6-dehydrosuberyl-CoA <=> 5-Carboxy-2-pentenoyl-CoA. 3-Oxo-5,6-dehydrosuberyl-CoA + CoA <=> 5-Carboxy-2-pentenoyl-CoA + Acetyl-CoA (R09839, EC 2.3.1.223). Catalysed by 2-(1,2-epoxy-1,2-dihydrophenyl)acetyl-CoA isomerase: Halru_1475.
* (3S)-3-Hydroxyadipyl-CoA <=> 3-Oxoadipyl-CoA. (3S)-3-Hydroxyadipyl-CoA + NAD+ <=> 3-Oxoadipyl-CoA + NADH + H+ (R06941, EC 1.1.1.157). Catalysed by 3-hydroxybutyryl-CoA dehydrogenase: Halru_1243, Halru_1708.
* 3-Oxoadipyl-CoA <=> Succinyl-CoA. Succinyl-CoA + Acetyl-CoA <=> CoA + 3-Oxoadipyl-CoA (R00829, EC 2.3.1.16). Catalysed by acetyl-CoA acyltransferase: Halru_0908, Halru_3069.
* 5-Formyl-5,6,7,8-tetrahydromethanopterin <=> 5,10-Methenyltetrahydromethanopterin. 5,10-Methenyltetrahydromethanopterin + H2O <=> 5-Formyl-5,6,7,8-tetrahydromethanopterin + H+ (R03464, EC 3.5.4.27). Catalysed by methenyltetrahydromethanopterin cyclohydrolase: Halru_2071.
* 5,10-Methylenetetrahydromethanopterin <=> 5-Methyl-5,6,7,8-tetrahydromethanopterin. 5,10-Methylenetetrahydromethanopterin + Reduced coenzyme F420 <=> 5-Methyl-5,6,7,8-tetrahydromethanopterin + Coenzyme F420 (R04464, EC 1.5.98.2). Catalysed by 5,10-methylenetetrahydromethanopterin reductase: Halru_2719.
* Acetate <=> Acetyl-CoA. ATP + Acetate + CoA <=> AMP + Diphosphate + Acetyl-CoA (R00235, EC 6.2.1.1). Catalysed by acetyl-CoA synthetase: Halru_0786, Halru_0840, Halru_1814.
* 10-Formyltetrahydrofolate <=> 5,10-Methenyltetrahydrofolate. 5,10-Methenyltetrahydrofolate + H2O <=> 10-Formyltetrahydrofolate + H+ (R01655, EC 3.5.4.9). Catalysed by methylenetetrahydrofolate dehydrogenase (NADP+) / methenyltetrahydrofolate cyclohydrolase: Halru_1785.
* 5,10-Methenyltetrahydrofolate <=> 5,10-Methylenetetrahydrofolate. 5,10-Methylenetetrahydrofolate + NADP+ <=> 5,10-Methenyltetrahydrofolate + NADPH (R01220, EC 1.5.1.5). Catalysed by methylenetetrahydrofolate dehydrogenase (NADP+) / methenyltetrahydrofolate cyclohydrolase: Halru_1785.
* (2R)-3-Sulfolactate <=> 3-Sulfopyruvate. (2R)-3-Sulfolactate + NAD+ <=> 3-Sulfopyruvate + NADH + H+ (R07136, EC 1.1.1.37). Catalysed by malate dehydrogenase: Halru_3173.
* D-Galactonate <=> 2-Dehydro-3-deoxy-D-galactonate. D-Galactonate <=> 2-Dehydro-3-deoxy-D-galactonate + H2O (R03033, EC 4.2.1.140). Catalysed by gluconate/galactonate dehydratase: Halru_1854.
* L-Aspartate <=> 4-Phospho-L-aspartate. ATP + L-Aspartate <=> ADP + 4-Phospho-L-aspartate (R00480, EC 2.7.2.4). Catalysed by aspartate kinase: Halru_3188.
* 4-Phospho-L-aspartate <=> L-Aspartate 4-semialdehyde. L-Aspartate 4-semialdehyde + Orthophosphate + NADP+ <=> 4-Phospho-L-aspartate + NADPH + H+ (R02291, EC 1.2.1.11). Catalysed by aspartate-semialdehyde dehydrogenase: Halru_1709.
* Oxaloacetate <=> Phosphoenolpyruvate. ATP + Oxaloacetate <=> ADP + Phosphoenolpyruvate + CO2 (R00341, EC 4.1.1.49). Catalysed by phosphoenolpyruvate carboxykinase (ATP): Halru_1399.
* (S)-Malate <=> Pyruvate + CO2. (S)-Malate + NADP+ <=> Pyruvate + CO2 + NADPH + H+ (R00216, EC 1.1.1.40). Catalysed by malate dehydrogenase (oxaloacetate-decarboxylating)(NADP+): Halru_2178.
